AGORA2 Streptococcus agalactiae 2603V R: Histidine metabolism
Organism: Streptococcus agalactiae 2603V R
13 reactions and 5 genes.

1. ATP phosphoribosyltransferase, EC 2.4.2.17
   ATP + 5-Phospho-alpha-D-ribose 1-diphosphate -> Diphosphate + 1-(5-Phosphoribosyl)-ATP  (cytosol)

2. phosphoribosyl-ATP pyrophosphatase, EC 3.6.1.31
   H2O + 1-(5-Phosphoribosyl)-ATP -> H+ + Diphosphate + 1-(5-Phosphoribosyl)-AMP  (cytosol)

3. phosphoribosyl-AMP cyclohydrolase, EC 3.5.4.19
   H2O + 1-(5-Phosphoribosyl)-AMP -> 1-(5-Phosphoribosyl)-5-[(5-phosphoribosylamino)methylideneamino]imidazole-4-carboxamide  (cytosol)

4. 1-(5-phosphoribosyl)-5-[(5-phosphoribosylamino)methylideneamino)imidazole-4-carboxamide isomerase, EC 5.3.1.16
   1-(5-Phosphoribosyl)-5-[(5-phosphoribosylamino)methylideneamino]imidazole-4-carboxamide <-> 5-[(5-phospho-1-deoxyribulos-1-ylamino)methylideneamino]-1-(5-phosphoribosyl)imidazole-4-carboxamide  (cytosol)

5. Imidazole-glycerol-3-phosphate synthase, EC 2.4.2.-
   L-glutamine + 5-[(5-phospho-1-deoxyribulos-1-ylamino)methylideneamino]-1-(5-phosphoribosyl)imidazole-4-carboxamide -> 5-Amino-1-(5-Phospho-D-ribosyl)imidazole-4-carboxamide + D-erythro-1-(Imidazol-4-yl)glycerol 3-phosphate + L-glutamate + H+  (cytosol)

6. imidazoleglycerol-phosphate dehydratase, EC 4.2.1.19
   D-erythro-1-(Imidazol-4-yl)glycerol 3-phosphate -> H2O + 3-(Imidazol-4-yl)-2-oxopropyl phosphate  (cytosol)

7. Histidinol-phosphate aminotransferase (EC 2.6.1.9)
   2-Oxoglutarate + L-Histidinol phosphate <-> L-glutamate + 3-(Imidazol-4-yl)-2-oxopropyl phosphate  (cytosol)

8. formimidoylglutamase, EC 3.5.3.8
   N-Formimidoyl-L-glutamate + H2O + H+ -> Formamide + L-glutamate  (cytosol)
   Genes: SAG0030

9. histidinol-phosphatase, EC 3.1.3.15
   H2O + L-Histidinol phosphate -> L-Histidinol + phosphate  (cytosol)

10. histidinol dehydrogenase, EC 1.1.1.23
   H2O + L-Histidinol + 2 NAD+ -> 3 H+ + L-histidine + 2 NADH  (cytosol)

11. Histidine Decarboxylase, EC 4.1.1.22, 4.1.1.28
   H+ + L-histidine -> CO2 + Histamine  (cytosol)
   Genes: NP_687774.1 or SAG0759

12. Imidazole Acetaldeyde Dehydrogenase, EC 1.2.1.3
   H2O + imidazole-4-acetaldehyde + NAD+ -> 2 H+ + imidazol-4-ylacetate + NADH  (cytosol)
   Genes: NP_688133.1

13. N-Formyl-L-aspartate amidohydrolase
   H2O + N-Formyl-L-aspartate <-> L-aspartate + Formate  (cytosol)
   Genes: SAG1674